B2M06 (sirno/niche_expansion_data): Valine, leucine, and isoleucine metabolism
Organism: an organism or community that the file does not name
16 reactions and 14 genes.
The model file names no subsystems; reactions are grouped by the subsystem or pathway that their identifiers have in BiGG, VMH, KEGG or MetaCyc, so a group may be only a fragment of its pathway.

1. 3-hydroxyisobutyryl-CoA hydrolase (3HBCOAHL), EC 3.1.2.4
   H2O + (S)-3-Hydroxyisobutyryl-CoA -> Coenzyme A + H+ + 3-Hydroxy-2-methylpropanoate  (cytosol)

2. Acetolactate synthase (ACLS), EC 2.2.1.6
   H+ + 2 Pyruvate -> (S)-2-Acetolactate + CO2  (cytosol)
   Genes: SEED_fig_6666666_289159_peg_498 or (SEED_fig_6666666_289159_peg_497 and SEED_fig_6666666_289159_peg_498)

3. Ketol-acid reductoisomerase (2,3-dihydroxy-3-methylbutanoate) (KARA1), EC 1.1.1.86
   (R)-2,3-Dihydroxy-3-methylbutanoate + Nicotinamide adenine dinucleotide phosphate <-> (S)-2-Acetolactate + H+ + Nicotinamide adenine dinucleotide phosphate - reduced  (cytosol)
   Genes: SEED_fig_6666666_289159_peg_496

4. Acyl CoA dehydrogenase  isobutyryl CoA (ACOADH2), EC 1.3.99.2
   O2 + 2 Isobutyryl-CoA -> 2 H2O + 2 2-Methylprop-2-enoyl-CoA  (cytosol)
   Genes: SEED_fig_6666666_289159_peg_2855

5. Isoleucine transaminase (ILETA), EC 2.6.1.42
   2-Oxoglutarate + L-Isoleucine <-> (S)-3-Methyl-2-oxopentanoate + L-Glutamate  (cytosol)
   Genes: SEED_fig_6666666_289159_peg_1121 or SEED_fig_6666666_289159_peg_87

6. Leucine transaminase (LEUTA), EC 2.6.1.67
   2-Oxoglutarate + L-Leucine <-> 4-Methyl-2-oxopentanoate + L-Glutamate  (cytosol)
   Genes: SEED_fig_6666666_289159_peg_1121 or SEED_fig_6666666_289159_peg_87

7. Valine transaminase (VALTA), EC 2.6.1.6
   2-Oxoglutarate + L-Valine <-> 3-Methyl-2-oxobutanoate + L-Glutamate  (cytosol)
   Genes: SEED_fig_6666666_289159_peg_1121 or SEED_fig_6666666_289159_peg_87

8. 2-isopropylmalate synthase (IPPS), EC 2.3.3.13
   3-Methyl-2-oxobutanoate + Acetyl-CoA + H2O -> 3-Carboxy-3-hydroxy-4-methylpentanoate + Coenzyme A + H+  (cytosol)
   Genes: SEED_fig_6666666_289159_peg_3016 or SEED_fig_6666666_289159_peg_489

9. 2-isopropylmalate hydratase (IPPMIb), EC 4.2.1.33
   2-Isopropylmaleate + H2O <-> 3-Carboxy-3-hydroxy-4-methylpentanoate  (cytosol)
   Genes: SEED_fig_6666666_289159_peg_487 or (SEED_fig_6666666_289159_peg_487 and SEED_fig_6666666_289159_peg_488)

10. 3-isopropylmalate dehydrogenase (IPMD), EC 1.1.1.85
   3-Carboxy-2-hydroxy-4-methylpentanoate + Nicotinamide adenine dinucleotide -> 3-Carboxy-4-methyl-2-oxopentanoate + H+ + Nicotinamide adenine dinucleotide - reduced  (cytosol)
   Genes: SEED_fig_6666666_289159_peg_3017 or SEED_fig_6666666_289159_peg_490

11. 2-Oxo-4-methyl-3-carboxypentanoate decarboxylation (OMCDC), EC 1.1.1.85
   3-Carboxy-4-methyl-2-oxopentanoate + H+ -> 4-Methyl-2-oxopentanoate + CO2  (cytosol)
   Genes: none (spontaneous)

12. 3-isopropylmalate dehydratase (IPPMIa), EC 4.2.1.33
   3-Carboxy-2-hydroxy-4-methylpentanoate <-> 2-Isopropylmaleate + H2O  (cytosol)
   Genes: SEED_fig_6666666_289159_peg_487 or (SEED_fig_6666666_289159_peg_487 and SEED_fig_6666666_289159_peg_488)

13. L-threonine deaminase (THRD_L), EC 4.3.1.19
   L-Threonine -> 2-Oxobutanoate + Ammonium  (cytosol)
   Genes: SEED_fig_6666666_289159_peg_3003 or SEED_fig_6666666_289159_peg_495

14. 2-aceto-2-hydroxybutanoate synthase (ACHBS), EC 2.2.1.6
   2-Oxobutanoate + H+ + Pyruvate -> (S)-2-Aceto-2-hydroxybutanoate + CO2  (cytosol)
   Genes: SEED_fig_6666666_289159_peg_498 or (SEED_fig_6666666_289159_peg_497 and SEED_fig_6666666_289159_peg_498)

15. Ketol-acid reductoisomerase (2-Acetolactate) (KARA2), EC 1.1.1.86
   (S)-2-Aceto-2-hydroxybutanoate + H+ + Nicotinamide adenine dinucleotide phosphate - reduced <-> (R)-2,3-Dihydroxy-3-methylpentanoate + Nicotinamide adenine dinucleotide phosphate  (cytosol)
   Genes: SEED_fig_6666666_289159_peg_496

16. Dihydroxy-acid dehydratase (2,3-dihydroxy-3-methylpentanoate) (DHAD2), EC 4.2.1.9
   (R)-2,3-Dihydroxy-3-methylpentanoate -> (S)-3-Methyl-2-oxopentanoate + H2O  (cytosol)